SRR9220414.asm1 (Gibbons-Lab/2021_microbiome_course_data): genome-scale metabolic model of an organism or community that the file does not name
File SRR9220414.asm1.xml.gz in the GitHub repository Gibbons-Lab/2021_microbiome_course_data.
Description: This model was built with CarveMe version 1.5.1

The model has 2188 reactions, 1395 metabolites and 551 genes. Metabolites by compartment: cytosol 960, extracellular space 221, periplasm 214.
The model file names no subsystems; reactions are grouped by the subsystem or pathway that their identifiers have in BiGG, VMH, KEGG or MetaCyc, so a group may be only a fragment of its pathway.

Subsystems (reactions, genes):
- Exchange and demand reactions: 221, 0
- Transport, Inner Membrane: 198, 98
- Transport: 159, 105
- Alternate Carbon Metabolism: 109, 81
- Cofactor and Prosthetic Group Biosynthesis: 102, 69
- Glycerophospholipid metabolism: 95, 10
- Nucleotide Salvage Pathway: 83, 44
- Transport, Outer Membrane Porin: 76, 1
- PHAs Metabolism: 73, 1
- Fatty Acid Metabolism: 66, 12
- Cell Envelope Biosynthesis: 49, 25
- Reactions with no subsystem: 47, 28
- Inorganic Ion Transport and Metabolism: 45, 37
- Transport, extracellular: 44, 28
- Amino Acid Metabolism: 40, 24
- Membrane Lipid Metabolism: 34, 4
- Arginine and proline metabolism: 32, 20
- Purine and Pyrimidine Biosynthesis: 28, 32
- Methionine Metabolism: 28, 19
- Glycolysis / Gluconeogenesis: 23, 24
- Tyrosine, Tryptophan, and Phenylalanine Metabolism: 22, 24
- Valine, leucine, and isoleucine metabolism: 20, 16
- Histidine metabolism: 17, 14
- Transport, Outer Membrane: 16, 0
- Amino acids and related molecules: 16, 10
- Threonine and Lysine Metabolism: 16, 20
- Cofactor and Prosthetic Group Metabolism: 16, 15
- Nucleotide Metabolism: 15, 15
- Alternate Carbon and Nitrogen source, Amines and Polyamines Metabolism: 14, 3
- Pentose phosphate pathway: 14, 12
- Murein Recycling: 13, 8
- Cysteine Metabolism: 13, 14
- Butanoate metabolism: 13, 8
- Citric Acid Cycle: 13, 17
- Oxidative Phosphorylation: 13, 17
- Starch and sucrose metabolism: 13, 13
- Folate Metabolism: 13, 13
- Pyruvate metabolism: 12, 16
- ATP-driven transport: 12, 14
- Purine metabolism: 11, 9
- Glycine and Serine Metabolism: 10, 15
- Xenobiotic tolerance: 10, 1
- Carbohydrates and related molecules: 9, 5
- Polyprenyl Metabolism: 8, 3
- Metabolite Repair: 8, 1
- Nucleotides and nucleic acids: 8, 3
- Alanine and Aspartate Metabolism: 7, 12
- Glycine, serine and threonine metabolism: 7, 8
- Secondary transporters: 7, 4
- Fatty acid activation: 7, 6
- Glutamate metabolism: 7, 13
- Fructose and mannose metabolism: 6, 6
- Nitrogen metabolism: 6, 3
- Valine, leucine and isoleucine degradation: 6, 4
- Iron uptake and metabolism: 6, 3
- Lipid Metabolism: 6, 3
- Transport, ABC system: 5, 9
- Lysine metabolism: 5, 4
- Transport of unknown mechanism: 5, 0
- Redox Metabolism: 5, 5
- Aromatic Compound degradation: 5, 2
- Folate biosynthesis: 5, 3
- Carbohydrate Metabolism: 5, 2
- Murein Biosynthesis: 5, 4
- Thiamine metabolism: 4, 2
- Methylglyoxal Metabolism: 4, 11
- Transport, solvent extrusion: 4, 2
- Pyrimidine metabolism: 4, 3
- Glyoxylate and dicarboxylate metabolism: 4, 4
- Glyoxylate Metabolism: 4, 3
- Sterol Biosynthesis: 4, 1
- Fatty acid synthesis: 4, 1
- Xylan Metabolism: 4, 2
- Vitamins and Cofactor Biosynthesis: 4, 1
- Anaplerotic Reactions: 4, 5
- Central Metabolism: 3, 3
- Alanine, aspartate and glutamate metabolism: 3, 2
- Pentose and glucuronate interconversions: 3, 2
- Amino acid metabolism: Valine, Leucine and Isoleucine biosynthesis: 3, 3
- Riboflavin metabolism: 3, 2
- Nucleotides: 3, 1
- Purine metabolism (De novo): 3, 4
- Tryptophan metabolism: 3, 5
- Nicotinate and nicotinamide metabolism: 3, 2
- NAD Metabolism: 3, 2
- Fatty Acid Degradation: 3, 7
- Phosphate and sulfur: 3, 0
- PEP-dependent transporter: 3, 2
- Galactose metabolism: 3, 2
- Cell Wall/Membrane/Envelope Metabolism: 3, 2
- Ubiquinone and other terpenoid-quinone biosynthesis: 2, 0
- Selenoamino acid metabolism: 2, 2
- Lysine biosynthesis: 2, 2
- Stickland Reaction: 2, 2
- Glycerolipid metabolism: 2, 7
- Lysine degradation: 2, 0
- Other Amino Acid Metabolism: 2, 3
- Membrane bioenergetics: 2, 1
- One carbon pool by folate: 2, 1
- Energy Production and Conversion: 2, 1
- Cholesterol metabolism: 2, 2
- Glucan Metabolism: 2, 2
- Lipids: 2, 1
- Mannan Metabolism: 2, 0
- Terpenoid backbone biosynthesis: 2, 1
- Inositol phosphate metabolism: 2, 1
- Propanoate metabolism: 2, 2
- Sulfur metabolism: 2, 0
- Channel-type facilitator: 2, 1
- Biomass and maintenance functions: 2, 1
- TCA cycle: 2, 3
- Gluconeogenesis: 2, 1
- Vitamin B6 metabolism: 2, 1
- Phosphonate and phosphate metabolism: 2, 1
- Inorganic polyphosphates metabolism: 2, 1
- Aminosugar metabolism: 2, 3
- 1 2 Propanediol Catabolism: 1, 0
- Pantothenate and CoA biosynthesis: 1, 0
- Urea cycle and metabolism of amino groups: 1, 1
- Aromatic Acid Breakdown: 1, 1
- Aminosugars metabolism: 1, 1
- Alternate Carbon, Butanediol Metabolism: 1, 1
- Pyruvate Met: 1, 1
- aminophosphonate metabolism: 1, 0
- Coenzymes and prosthetic groups: 1, 1
- Amino acid metabolism: Cysteine and Methionine metabolism: 1, 1
- IMP Biosynthesis: 1, 2
- Phenylalanine, tyrosine and tryptophan biosynthesis: 1, 2
- beta-Alanine metabolism: 1, 1
- Cofactor and Prosthetic Group Biosynthesis, Pantothenate and CoA Biosynthesis: 1, 1
- Cell Envelope Biosynthesis, Cellulose Metabolism: 1, 1
- Other function: 1, 1
- Carbon metabolism: 1, 0
- Alternate Carbon and Nitrogen source, Ectoine Metabolism: 1, 1
- Alternate Carbon, Ascorbate and Aldarate Metabolism: 1, 1
- Alternate Carbon and Nitrogen source, D Amino acids Metabolism: 1, 0
- Pyrimidine catabolism: 1, 2
- Methionine Salvage: 1, 0
- Glutathione metabolism: 1, 1
- Hydrogen production: 1, 0
- Phenylacetyl-CoA pathway: 1, 1
- Sulfite metabolism: 1, 0
- Citrate cycle (TCA cycle): 1, 1
- Fatty acid elongation: 1, 1
- L-alpha-aminoadipic acid (L-AAA) biosynthesis: 1, 0
- Laminarine Metabolism: 1, 2
- Alternate Carbon: 1, 1
- Other: 1, 0
- NO3 transport: 1, 0
- Nitrite metabolism: 1, 1
- ORN transport: 1, 1
- Glycolysis: 1, 0
- Phenylalanine metabolism: 1, 0
- Pyruvate metabolism/TCA Reactions: 1, 1
- Calvin cycle/Pentose phosphate pathway: 1, 1
- Translation: 1, 2
- Raffinose Metabolism: 1, 1
- Alternate Carbon source: 1, 1
- Oxidoreduction of electron transfer metabolites: 1, 1
- Thiamin Biosynthesis: 1, 1
- Peptidoglycan Metabolism: 1, 1

Biomass reaction Biomass reaction: 0.000223 10-Formyltetrahydrofolate + 0.513689 L-Alanine + 0.000223 S-Adenosyl-L-methionine + 0.295792 L-Arginine + 0.241055 L-Asparagine + 0.241055 L-Aspartate + 54.1248 ATP + 0.005205 Calcium + 0.005205 Chloride + 0.000576 Coenzyme A + 0.0001 Co2+ + 0.133508 CTP + 0.000709 Copper + 0.09158 L-Cysteine + 0.026166 DATP + 0.027017 DCTP + 0.027017 DGTP + 0.026166 DTTP + 0.000223 Flavin adenine dinucleotide oxidized + 0.006715 Fe2+ + 0.007808 Iron (Fe3+) + 0.26316 L-Glutamine + 0.26316 L-Glutamate + 0.612638 Glycine + 0.215096 GTP + 48.6015 H2O + 0.094738 L-Histidine + 0.290529 L-Isoleucine + 0.195193 Potassium + 0.450531 L-Leucine + 0.343161 L-Lysine + 0.153686 L-Methionine + 0.008675 Magnesium + 0.000223 5,10-Methylenetetrahydrofolate + 0.000691 Manganese + 0.0001 Menaquinol 8 + 0.001831 Nicotinamide adenine dinucleotide + 0.000447 Nicotinamide adenine dinucleotide phosphate + 0.185265 L-Phenylalanine + 0.221055 L-Proline + 0.000223 Pyridoxal 5'-phosphate + 0.000223 Riboflavin C17H20N4O6 + 0.215792 L-Serine + 0.004338 Sulfate + 0.000223 5,6,7,8-Tetrahydrofolate + 0.000223 Thiamine diphosphate + 0.253687 L-Threonine + 0.056843 L-Tryptophan + 0.137896 L-Tyrosine + 0.1 Undecaprenyl-diphospho-N-acetylmuramoyl-(N-acetylglucosamine)-L-ala-D-glu-meso-2,6-diaminopimeloyl-D-ala-D-ala + 0.144104 UTP + 0.423162 L-Valine + 0.000341 Zinc => 53.95 ADP + 53.95 H+ + 53.9457 Phosphate + 0.773903 Diphosphate